Path2Models BMID000000140664: Ubiquinone and other terpenoid-quinone biosynthesis
Organism: Thermoproteus tenax (strain ATCC 35583 / NBRC 100435 / JCM 9277 / Kra 1)
9 reactions and 12 genes.
The model assigns no subsystems; reactions are grouped by the KEGG pathway of their KEGG reaction, so a group may be only a fragment of its pathway. Arrows are two-way because the pipeline did not curate directions.

- H(+) + 4-Hydroxy-3-polyprenylbenzoate ⇌ CO(2) + 2-Polyprenylphenol in the intracellular. 4-hydroxy-3-polyprenylbenzoate carboxy-lyase (EC 4.1.1.-), encoded by TTX_RS03335 or TTX_RS05050.
- H(+) + 4-hydroxy-3-octaprenylbenzoate ⇌ CO(2) + 2-octaprenylphenol in the intracellular. 3-octaprenyl-4-hydroxybenzoate carboxy-lyase (EC 4.1.1.-), encoded by TTX_RS03335 or TTX_RS05050 or MetaCyc_GJSY_680_MONOMER.
- H(+) + Phylloquinone + S-adenosyl-L-homocysteine ⇌ S-adenosyl-L-methionine + demethylphylloquinone in the intracellular. R06859 (EC 2.1.1.163), encoded by TTX_RS03390.
- H(+) + S-adenosyl-L-homocysteine + Menaquinone ⇌ S-adenosyl-L-methionine + 2-Demethylmenaquinone in the intracellular. S-adenosyl-L-methione:demethylmenaquinone methyltransferase (EC 2.1.1.163), encoded by TTX_RS03390.
- S-adenosyl-L-homocysteine + 2-Polyprenyl-3-methyl-6-methoxy-1,4-benzoquinone ⇌ S-adenosyl-L-methionine + 2-Polyprenyl-6-methoxy-1,4-benzoquinone in the intracellular. R08774 (EC 2.1.1.201), encoded by TTX_RS03390.
- H(+) + S-adenosyl-L-homocysteine + 2-Octaprenyl-3-methyl-6-methoxy-1,4-benzoquinone ⇌ S-adenosyl-L-methionine + 6-methoxy-2-octaprenyl-1,4-benzoquinone in the intracellular. methyltransferase (EC 2.1.1.163, 2.1.1.201), encoded by TTX_RS03390.
- 2-oxoglutarate + L-tyrosine zwitterion ⇌ 3-(4-hydroxyphenyl)pyruvate + L-glutamate in the intracellular. L-tyrosine:2-oxoglutarate aminotransferase (EC 2.6.1.1, 2.6.1.5, 2.6.1.57, 2.6.1.9), encoded by TTX_RS04100 or TTX_RS08455 or TTX_RS03750 or TTX_RS08870 or MetaCyc_GJSY_912_MONOMER.
- H(+) + diphosphate(3-) + 4-Hydroxy-3-polyprenylbenzoate ⇌ 4-hydroxybenzoate + all-trans-Polyprenyl diphosphate in the intracellular. Polyisopentenylpyrolinate:4-hydroxybenzoate nonaprenyltransferase (EC 2.5.1.-, 2.5.1.39), encoded by TTX_RS03340 or TTX_RS07210.
- 4-hydroxybenzoate + all-trans-Octaprenyl diphosphate ⇌ diphosphate(3-) + 4-hydroxy-3-octaprenylbenzoate in the intracellular. all-trans-octaprenyl-diphosphate:4-hydroxybenzoate 3-octaprenyltransferase (EC 2.5.1.-, 2.5.1.39), encoded by TTX_RS03340 or TTX_RS07210 or MetaCyc_GJSY_681_MONOMER.